One subsystem of Path2Models BMID000000141999, a genome-scale metabolic model of Pseudomonas stutzeri (strain A1501): 4 reactions and 5 genes.
The model assigns no subsystems; reactions are grouped by the KEGG pathway of their KEGG reaction, so a group may be only a fragment of its pathway. Arrows are two-way because the pipeline did not curate directions.

1. 4-Oxalocrotonate carboxy-lyase, EC 4.1.1.77
   H(+) + (3E)-2-oxohex-3-enedioate <=> CO(2) + 2-Hydroxy-2,4-pentadienoate  (intracellular)

2. R02601, EC 4.2.1.-, 4.2.1.80
   H2O + 2-Hydroxy-2,4-pentadienoate <=> 4-hydroxy-2-oxopentanoate  (intracellular)
   Genes: MetaCyc_GJER_872_MONOMER

3. 4-hydroxy-2-oxopentanoate pyruvate-lyase (acetaldehyde-forming), EC 4.1.3.39
   pyruvate + acetaldehyde <=> 4-hydroxy-2-oxopentanoate  (intracellular)

4. acetaldehyde:NAD+ oxidoreductase (CoA-acetylating), EC 1.2.1.10
   H(+) + NADH(2-) + acetyl-CoA(4-) <=> CoA + acetaldehyde + NAD(+)  (intracellular)
   Genes: MetaCyc_GJER_47_MONOMER or MetaCyc_GJER_2069_MONOMER or MetaCyc_GJER_3674_MONOMER or MetaCyc_GJER_3994_MONOMER

Genes: MetaCyc_GJER_47_MONOMER, MetaCyc_GJER_2069_MONOMER, MetaCyc_GJER_3674_MONOMER, MetaCyc_GJER_3994_MONOMER, MetaCyc_GJER_872_MONOMER

Subsystem: Dioxin degradation